Arginine and proline metabolism in Clostridium acetobutylicum ATCC 824
Subsystem of AGORA 1.03 Clostridium acetobutylicum ATCC 824, a genome-scale metabolic model of Clostridium acetobutylicum ATCC 824. It holds 19 reactions and 22 genes.

reaction | equation | compartment | EC | gene rule | PMID
1P4H2CBXLAH: 1-Pyrroline-4-hydroxy-2-carboxylate aminohydrolase (decyclizing) | 1-Pyrroline-4-hydroxy-2-carboxylate + H2O + H+ <=> 2,5-Dioxopentanoate + Ammonium | cytosol | - | g.602.peg.3208 | -
ACOCT: N-acetylornithine carbamoyltransferase | N(2)-acetyl-L-ornithine + Carbamoyl phosphate => N-Acetyl-L-citrulline + phosphate | cytosol | - | 272562.1.peg.486 | -
ACOTA: acetylornithine transaminase | N(2)-acetyl-L-ornithine + 2-Oxoglutarate <=> 2-acetamido-5-oxopentanoate + L-glutamate(1-) | cytosol | 2.6.1.11 | 272562.1.peg.2532 | -
GLU5K: glutamate 5-kinase | ATP + L-glutamate(1-) => ADP + L-Glutamate 5-phosphate | cytosol | 2.7.2.11 | 272562.1.peg.3376 | -
G5SDr: Glutamate-5-semialdehyde dehydrogenase, reversible | L-Glutamate 5-phosphate + H+ + NADPH <=> L-Glutamate 5-semialdehyde + NADP+ + phosphate | cytosol | - | 272562.1.peg.3377 | -
ORNTAC: ornithine transacetylase | N(2)-acetyl-L-ornithine + L-glutamate(1-) <=> N-acetyl-L-glutamate(2-) + Ornithine | cytosol | 2.3.1.35 | 272562.1.peg.2535 or 272562.1.peg.2858 or 272562.1.peg.3150 | -
ACGK: acetylglutamate kinase | N-acetyl-L-glutamate(2-) + ATP => N-acetyl-L-gamma-glutamyl phosphate(3-) + ADP | cytosol | 2.7.2.8 | 272562.1.peg.2533 | -
HYPSUCORNS: putative succinylornthine synthesis (hypothetical reaction) | Ornithine + Succinate => H2O + N2-Succinyl-L-ornithine | cytosol | - | - | -
SUCORNTC: N-succinyl-L-ornithine transcarbamylase | Carbamoyl phosphate + N2-Succinyl-L-ornithine => phosphate + N-succinyl-L-citrulline | cytosol | - | - | -
SUCCITRDSs: N-succinyl-L-citrulline desuccinylase (spontaneous) | H2O + N-succinyl-L-citrulline => L-citrulline + H+ + Succinate | cytosol | - | - | -
ADMDCr: Adenosylmethionine decarboxylase | S-Adenosyl-L-methionine + H+ <=> S-Adenosylmethioninamine + CO2 | cytosol | - | g.602.peg.1380 | -
ARGDC: arginine decarboxylase | L-argininium(1+) + H+ => agmatinium(2+) + CO2 | cytosol | 4.1.1.19 | g.602.peg.1760 | -
EHGLAT: L-Erythro-4-Hydroxyglutamate:2-Oxoglutarate Aminotransferase | 2-Oxoglutarate + erythro-4-hydroxy-L-glutamate(1-) => 4-hydroxy-2-oxoglutarate(2-) + L-glutamate(1-) | cytosol | 2.6.1.23 | g.602.peg.2140 or g.602.peg.957 or g.602.peg.1373 | -
DDPGA: 2-dehydro-3-deoxy-phosphogluconate aldolase | 4-hydroxy-2-oxoglutarate(2-) <=> glyoxylate + pyruvate | cytosol | 4.1.3.16, 4.1.3.42 | ((g.602.peg.3608 or g.602.peg.2232) and (g.602.peg.3608 or g.602.peg.2232)) or (g.602.peg.3608 or g.602.peg.2232) | -
GGGABADr: gamma-glutamyl-gamma aminobutyric acid dehydrogenase | gamma-glutamyl-gamma-butyraldehyde + H2O + NADP+ <=> gamma-glutamyl-gamma aminobutyric acid + 2 H+ + NADPH | cytosol | 1.2.1.- | g.602.peg.3588 or g.602.peg.1975 | -
GGGABARr: Gamma-glutamyl-gamma aminobutyric acid dehydrogenase, NAD | gamma-glutamyl-gamma-butyraldehyde + H2O + NAD+ <=> gamma-glutamyl-gamma aminobutyric acid + 2 H+ + NADH | cytosol | - | g.602.peg.3588 or g.602.peg.1975 | -
MTAN: methylthioadenosine nucleosidase | 5-Methylthioadenosine + H2O => 5-Methylthio-D-ribose + Adenine | cytosol | 3.2.2.16, 3.2.2.9 | (g.602.peg.1655 or g.602.peg.1546) and (g.602.peg.1546 or g.602.peg.1655) | -
P5CRyr: L-ProlineNADP+ 5-oxidoreductase | NADP+ + L-proline <=> 1-Pyrroline-5-carboxylate + 2 H+ + NADPH | cytosol | - | 272562.1.peg.3375 | -
PRO1x: L-ProlineNAD+ 5-Oxidoreductase | NAD+ + L-proline => 1-Pyrroline-5-carboxylate + 2 H+ + NADH | cytosol | 1.5.1.2, 1.5.99.8 | g.602.peg.2027 | -

Genes: g.602.peg.3208, 272562.1.peg.2533, 272562.1.peg.486, 272562.1.peg.2532, g.602.peg.1380, g.602.peg.1760, g.602.peg.3608, g.602.peg.2232, g.602.peg.2140, g.602.peg.957, g.602.peg.1373, 272562.1.peg.3377, g.602.peg.3588, g.602.peg.1975, 272562.1.peg.3376, g.602.peg.1655, g.602.peg.1546, 272562.1.peg.2535, 272562.1.peg.2858, 272562.1.peg.3150, 272562.1.peg.3375, g.602.peg.2027